Pathway: Metabolic pathways - Lactobacillus acidophilus FSI4 (part 3 of 3)
KEGG pathway laf01100
Organism: Lactobacillus acidophilus FSI4 (Prokaryotes > Bacteria > Bacilli > Lactobacillus)
The steps and any description are KEGG's general ones. This genome's genes are matched to them by orthology.

[Further reactions]
* UDP-N-acetylmuramoyl-L-alanyl-gamma-D-glutamyl-meso-2,6-diaminopimelate <=> UDP-N-acetylmuramoyl-L-alanyl-D-glutamyl-6-carboxy-L-lysyl-D-alanyl-D-alanine. ATP + UDP-N-acetylmuramoyl-L-alanyl-gamma-D-glutamyl-meso-2,6-diaminopimelate + D-Alanyl-D-alanine <=> ADP + Orthophosphate + UDP-N-acetylmuramoyl-L-alanyl-D-glutamyl-6-carboxy-L-lysyl-D-alanyl-D-alanine (R04617, EC 6.3.2.10). Catalysed by UDP-N-acetylmuramoyl-tripeptide--D-alanyl-D-alanine ligase: SD55_0257.
* UDP-N-acetylmuramoyl-L-alanyl-D-glutamyl-6-carboxy-L-lysyl-D-alanyl-D-alanine <=> Undecaprenyl-diphospho-N-acetylmuramoyl-L-alanyl-D-glutamyl-meso-2,6-diaminopimeloyl-D-alanyl-D-alanine. UDP-N-acetylmuramoyl-L-alanyl-D-glutamyl-6-carboxy-L-lysyl-D-alanyl-D-alanine + di-trans,poly-cis-Undecaprenyl phosphate <=> UMP + Undecaprenyl-diphospho-N-acetylmuramoyl-L-alanyl-D-glutamyl-meso-2,6-diaminopimeloyl-D-alanyl-D-alanine (R05630, EC 2.7.8.13). Catalysed by phospho-N-acetylmuramoyl-pentapeptide-transferase: mraY (SD55_0829).
* Undecaprenyl-diphospho-N-acetylmuramoyl-L-alanyl-D-glutamyl-meso-2,6-diaminopimeloyl-D-alanyl-D-alanine <=> Undecaprenyl-diphospho-N-acetylmuramoyl-(N-acetylglucosamine)-L-alanyl-D-glutamyl-meso-2,6-diaminopimeloyl-D-alanyl-D-alanine. Undecaprenyl-diphospho-N-acetylmuramoyl-L-alanyl-D-glutamyl-meso-2,6-diaminopimeloyl-D-alanyl-D-alanine + UDP-N-acetyl-alpha-D-glucosamine <=> Undecaprenyl-diphospho-N-acetylmuramoyl-(N-acetylglucosamine)-L-alanyl-D-glutamyl-meso-2,6-diaminopimeloyl-D-alanyl-D-alanine + UDP (R05032, EC 2.4.1.227). Catalysed by UDP-N-acetylglucosamine--N-acetylmuramyl-(pentapeptide) pyrophosphoryl-undecaprenol N-acetylglucosamine transferase: murG (SD55_0831).
* Sucrose <=> D-Glucose + D-Fructose. Sucrose + H2O <=> D-Fructose + D-Glucose (R00801, EC 3.2.1.26). Catalysed by beta-fructofuranosidase: scrB (SD55_0397), bfrA (SD55_0529).
* Sucrose <=> D-Glucose 1-phosphate. Sucrose + Orthophosphate <=> D-Fructose + D-Glucose 1-phosphate (R00803, EC 2.4.1.7). Catalysed by sucrose phosphorylase: gtfA (SD55_0531), SD55_1419.
* alpha,alpha'-Trehalose 6-phosphate <=> D-Glucose. H2O + alpha,alpha'-Trehalose 6-phosphate <=> D-Glucose + D-Glucose 6-phosphate (R00837, EC 3.2.1.122, 3.2.1.93). Catalysed by trehalose-6-phosphate hydrolase: treC (SD55_1028); maltose-6'-phosphate glucosidase: malH (SD55_1691).
* Nicotinate D-ribonucleotide <=> Nicotinate. Nicotinate D-ribonucleotide + Diphosphate + ADP + Orthophosphate <=> Nicotinate + 5-Phospho-alpha-D-ribose 1-diphosphate + ATP + H2O + H+ (R01724, EC 6.3.4.21). Catalysed by nicotinate phosphoribosyltransferase: nadC (SD55_0544).
* NAD+ <=> NADP+. ATP + NAD+ <=> ADP + NADP+ (R00104, EC 2.7.1.23). Catalysed by NAD+ kinase: ppnK (SD55_0673).
* NAD+ <=> Nicotinamide. NAD+ + Histone N6-acetyl-L-lysine + H2O <=> Nicotinamide + Histone-L-lysine + O-Acetyl-ADP-ribose + H+ (R10633, EC 2.3.1.286). Catalysed by NAD-dependent protein deacetylase/lipoamidase: SD55_0116.
* NAD+ <=> Nicotinamide. NAD+ + Protein N6-acetyl-L-lysine + H2O <=> Nicotinamide + Protein lysine + O-Acetyl-ADP-ribose + H+ (R10634, EC 2.3.1.286). Catalysed by NAD-dependent protein deacetylase/lipoamidase: SD55_0116.
* dGDP <=> dGTP. dGTP + Pyruvate <=> dGDP + Phosphoenolpyruvate (R01858, EC 2.7.1.40). Catalysed by pyruvate kinase: kpyK.
* dGDP <=> dGMP. ATP + dGMP <=> ADP + dGDP (R02090, EC 2.7.4.8). Catalysed by guanylate kinase: gmk, SD55_1749.
* dCDP <=> dCMP. ATP + dCMP <=> ADP + dCDP (R01665, EC 2.7.4.25). Catalysed by CMP/dCMP kinase: SD55_0982.
* L-Alanine <=> L-Aspartate. L-Aspartate <=> L-Alanine + CO2 (R00397, EC 4.1.1.12). Catalysed by aspartate 4-decarboxylase: SD55_1697.
* L-Alanine <=> D-Alanine (R00401, EC 5.1.1.1). Catalysed by alanine racemase: SD55_0260.
* Formyl-CoA <=> Oxalyl-CoA. Oxalyl-CoA <=> Formyl-CoA + CO2 (R01908, EC 4.1.1.8). Catalysed by oxalyl-CoA decarboxylase: SD55_0393.
* Formyl-CoA + Oxalate <=> Oxalyl-CoA + Formate. Formyl-CoA + Oxalate <=> Formate + Oxalyl-CoA (R07290, EC 2.8.3.16). Catalysed by formyl-CoA transferase: SD55_0392.
* Pyridoxamine phosphate <=> Pyridoxamine. ATP + Pyridoxamine <=> ADP + Pyridoxamine phosphate (R02493, EC 2.7.1.35). Catalysed by pyridoxine kinase: pdxK.
* D-Glucono-1,5-lactone <=> beta-D-Glucose. beta-D-Glucose + NAD+ <=> D-Glucono-1,5-lactone + NADH + H+ (R01520, EC 1.1.1.47). Catalysed by glucose 1-dehydrogenase: SD55_1108.
* D-Glucono-1,5-lactone <=> beta-D-Glucose. beta-D-Glucose + NADP+ <=> D-Glucono-1,5-lactone + NADPH + H+ (R01521, EC 1.1.1.47). Catalysed by glucose 1-dehydrogenase: SD55_1108.
* D-Gluconic acid <=> 6-Phospho-D-gluconate. ATP + D-Gluconic acid <=> ADP + 6-Phospho-D-gluconate (R01737, EC 2.7.1.12). Catalysed by gluconokinase: SD55_0350.
* O-Phospho-L-serine <=> L-Cysteine. O-Phospho-L-serine + Hydrogen sulfide <=> L-Cysteine + Orthophosphate (R07274, EC 2.5.1.47). Catalysed by cysteine synthase: SD55_1233.
* Thymidine <=> dTMP. ATP + Thymidine <=> ADP + dTMP (R01567, EC 2.7.1.21). Catalysed by thymidine kinase: SD55_0786.
* Maltose <=> D-Glucose. Maltose + Orthophosphate <=> D-Glucose + beta-D-Glucose 1-phosphate (R01555, EC 2.4.1.8). Catalysed by maltose phosphorylase: SD55_1862.
* Tetrahydrobiopterin <=> 7,8-Dihydrobiopterin. Tetrahydrobiopterin + NADP+ <=> 7,8-Dihydrobiopterin + NADPH + H+ (R11765, EC 1.5.1.3). Catalysed by dihydrofolate reductase: dfrA.
* Naringenin 7-O-beta-D-glucoside <=> Naringin. Naringin + H2O <=> Naringenin 7-O-beta-D-glucoside + beta-L-Rhamnose (R13064, EC 3.2.1.40). Catalysed by alpha-L-rhamnosidase: SD55_1450.
* Propanoate <=> Propanoyl phosphate. ATP + Propanoate <=> ADP + Propanoyl phosphate (R01353, EC 2.7.2.1). Catalysed by acetate kinase: ackA1, ackB1, ackB2, ackA2.
* D-Tagatose 6-phosphate <=> D-Tagatose 1,6-bisphosphate. D-Tagatose 6-phosphate + ATP <=> D-Tagatose 1,6-bisphosphate + ADP (R03236, EC 2.7.1.11). Catalysed by 6-phosphofructokinase 1: SD55_0972.
* D-Tagatose 6-phosphate <=> D-Tagatose 1,6-bisphosphate. CTP + D-Tagatose 6-phosphate <=> CDP + D-Tagatose 1,6-bisphosphate (R03237, EC 2.7.1.11). Catalysed by 6-phosphofructokinase 1: SD55_0972.
* D-Tagatose 6-phosphate <=> D-Tagatose 1,6-bisphosphate. UTP + D-Tagatose 6-phosphate <=> UDP + D-Tagatose 1,6-bisphosphate (R03238, EC 2.7.1.11). Catalysed by 6-phosphofructokinase 1: SD55_0972.
* D-Tagatose 6-phosphate <=> D-Tagatose 1,6-bisphosphate. ITP + D-Tagatose 6-phosphate <=> IDP + D-Tagatose 1,6-bisphosphate (R03239, EC 2.7.1.11). Catalysed by 6-phosphofructokinase 1: SD55_0972.
* Glycerone <=> Glycerone phosphate. Phosphoenolpyruvate + Glycerone <=> Pyruvate + Glycerone phosphate (R01012, EC 2.7.1.121). Catalysed by phosphoenolpyruvate---glycerone phosphotransferase subunit DhaK: SD55_1415; phosphoenolpyruvate---glycerone phosphotransferase subunit DhaL: SD55_1416; phosphoenolpyruvate---glycerone phosphotransferase subunit DhaM: SD55_1417.
* 3,4-Dihydroxymandelaldehyde <=> 3,4-Dihydroxyphenylethyleneglycol. 3,4-Dihydroxyphenylethyleneglycol + NAD+ <=> 3,4-Dihydroxymandelaldehyde + NADH + H+ (R04880, EC 1.1.1.1). Catalysed by acetaldehyde dehydrogenase / alcohol dehydrogenase: adhE.
* 3'-Phosphoadenylyl sulfate <=> Adenylyl sulfate. 3'-Phosphoadenylyl sulfate + H2O <=> Adenylyl sulfate + Orthophosphate (R00508, EC 3.1.3.7). Catalysed by bifunctional oligoribonuclease and PAP phosphatase NrnA: SD55_0411.
* Lactose <=> alpha-D-Glucose + D-Galactose. Lactose + H2O <=> alpha-D-Glucose + D-Galactose (R01678, EC 3.2.1.23). Catalysed by beta-galactosidase: lacL (SD55_1444), lacM (SD55_1445).
* Raffinose <=> Sucrose. Raffinose + H2O <=> D-Galactose + Sucrose (R01103, EC 3.2.1.22). Catalysed by alpha-galactosidase: melA (SD55_1420).
* Raffinose <=> Melibiose. Raffinose + H2O <=> Melibiose + D-Fructose (R02410, EC 3.2.1.26). Catalysed by beta-fructofuranosidase: scrB, bfrA.
* Melibiose <=> D-Glucose. Melibiose + H2O <=> D-Galactose + D-Glucose (R01101, EC 3.2.1.22). Catalysed by alpha-galactosidase: melA.
* Stachyose <=> D-Gal alpha 1->6D-Gal alpha 1->6D-Glucose. Stachyose + H2O <=> D-Gal alpha 1->6D-Gal alpha 1->6D-Glucose + D-Fructose (R03635, EC 3.2.1.26). Catalysed by beta-fructofuranosidase: scrB, bfrA.
* D-Gal alpha 1->6D-Gal alpha 1->6D-Glucose <=> D-Galactose. D-Gal alpha 1->6D-Gal alpha 1->6D-Glucose + H2O <=> D-Galactose + Melibiose (R05549, EC 3.2.1.22). Catalysed by alpha-galactosidase: melA.
* Raffinose <=> Stachyose. Stachyose + H2O <=> Raffinose + D-Galactose (R03634, EC 3.2.1.22). Catalysed by alpha-galactosidase: melA.
* sn-Glycerol 3-phosphate <=> Glycerone phosphate. sn-Glycerol 3-phosphate + NAD+ <=> Glycerone phosphate + NADH + H+ (R00842, EC 1.1.1.94). Catalysed by glycerol-3-phosphate dehydrogenase (NAD(P)+): gpsA (SD55_0701).
* sn-Glycerol 3-phosphate <=> Glycerone phosphate. sn-Glycerol 3-phosphate + NADP+ <=> Glycerone phosphate + NADPH + H+ (R00844, EC 1.1.1.94). Catalysed by glycerol-3-phosphate dehydrogenase (NAD(P)+): gpsA.
* sn-Glycerol 3-phosphate <=> Glycerol. ATP + Glycerol <=> ADP + sn-Glycerol 3-phosphate (R00847, EC 2.7.1.30). Catalysed by glycerol kinase: glpK1 (SD55_1467), glpK2 (SD55_1870).
* 1,2-Diacyl-sn-glycerol <=> Phosphatidate. ATP + 1,2-Diacyl-sn-glycerol <=> ADP + Phosphatidate (R02240, EC 2.7.1.107). Catalysed by diacylglycerol kinase (ATP): SD55_0559.
* Diglucosyldiacylglycerol <=> Glycerophosphoglycoglycerolipid. Phosphatidylglycerol + Diglucosyldiacylglycerol <=> 1,2-Diacyl-sn-glycerol + Glycerophosphoglycoglycerolipid (R05081, EC 2.7.8.20). Catalysed by lipoteichoic acid synthase: ltaS (SD55_0473), ltaP (SD55_0768).
* 1,2-Diacyl-sn-glycerol <=> 1,2-Diacyl-3-alpha-D-glucosyl-sn-glycerol. UDP-glucose + 1,2-Diacyl-sn-glycerol <=> UDP + 1,2-Diacyl-3-alpha-D-glucosyl-sn-glycerol (R10850, EC 2.4.1.337). Catalysed by 1,2-diacylglycerol 3-alpha-glucosyltransferase: lafA (SD55_0470).
* alpha-Kojibiosyldiacylglycerol <=> Glycerophosphoglycoglycerolipid. Phosphatidylglycerol + alpha-Kojibiosyldiacylglycerol <=> 1,2-Diacyl-sn-glycerol + Glycerophosphoglycoglycerolipid (R10849, EC 2.7.8.20). Catalysed by lipoteichoic acid synthase: ltaS, ltaP.
* N-Acetyl-D-glucosamine 6-phosphate <=> D-Glucosamine 6-phosphate. N-Acetyl-D-glucosamine 6-phosphate + H2O <=> D-Glucosamine 6-phosphate + Acetate (R02059, EC 3.5.1.25). Catalysed by N-acetylglucosamine-6-phosphate deacetylase: SD55_0142.
* N-Acetyl-D-glucosamine 6-phosphate <=> N-Acetylmuramic acid 6-phosphate. (R)-Lactate + N-Acetyl-D-glucosamine 6-phosphate <=> N-Acetylmuramic acid 6-phosphate + H2O (R08555, EC 4.2.1.126). Catalysed by N-acetylmuramic acid 6-phosphate etherase: murQ (SD55_1707).
* Taurocholate <=> Cholic acid. Taurocholate + H2O <=> Cholic acid + Taurine (R02797, EC 3.5.1.24). Catalysed by choloylglycine hydrolase: bshA (SD55_0913), bshB (SD55_1090).
* Glycocholate <=> Cholic acid. Glycocholate + H2O <=> Cholic acid + Glycine (R05835, EC 3.5.1.24). Catalysed by choloylglycine hydrolase: bshA, bshB.
* Lactosylceramide <=> Globotriaosylceramide. H2O + Globotriaosylceramide <=> D-Galactose + Lactosylceramide (R05961, EC 3.2.1.22). Catalysed by alpha-galactosidase: melA.
* CDP-diacylglycerol <=> Phosphatidylglycerophosphate. CDP-diacylglycerol + sn-Glycerol 3-phosphate <=> CMP + Phosphatidylglycerophosphate (R01801, EC 2.7.8.5). Catalysed by CDP-diacylglycerol---glycerol-3-phosphate 3-phosphatidyltransferase: pgsA (SD55_0688).
* Phosphatidylglycerophosphate <=> Phosphatidylglycerol. Phosphatidylglycerophosphate + H2O <=> Phosphatidylglycerol + Orthophosphate (R02029, EC 3.1.3.27). Catalysed by phosphatidylglycerophosphatase: SD55_1505.
* Cardiolipin <=> Phosphatidylglycerol. 2 Phosphatidylglycerol <=> Cardiolipin + Glycerol (R07390, EC 2.7.8.-). Catalysed by cardiolipin synthase A/B: SD55_0118, SD55_1231.
* D-Glucose 6-phosphate <=> D-Fructose 6-phosphate (R00771, EC 5.3.1.9). Catalysed by glucose-6-phosphate isomerase: pgi.
* Lactosylceramide <=> Glucosylceramide. Lactosylceramide + H2O <=> Glucosylceramide + D-Galactose (R03355, EC 3.2.1.23). Catalysed by beta-galactosidase: lacL, lacM.
* Cys-Gly <=> Glycine + L-Cysteine. Cys-Gly + H2O <=> L-Cysteine + Glycine (R00899, EC 3.4.11.2). Catalysed by aminopeptidase N: pepN (SD55_1845).
* R-S-Cysteinylglycine <=> S-Substituted L-cysteine. R-S-Cysteinylglycine + H2O <=> S-Substituted L-cysteine + Glycine (R04951, EC 3.4.11.2). Catalysed by aminopeptidase N: pepN.
* Glutathione disulfide <=> Glutathione. 2 Glutathione + NADP+ <=> Glutathione disulfide + NADPH + H+ (R00115, EC 1.8.1.7). Catalysed by glutathione reductase (NADPH): SD55_1115.
* Peptide <=> L-Proline. Peptide + H2O <=> L-Proline + Peptide (R00135, EC 3.4.11.5). Catalysed by proline iminopeptidase: SD55_1661.
* L-Asparagine <=> L-Aspartate. ATP + L-Aspartate + Ammonia <=> AMP + Diphosphate + L-Asparagine (R00483, EC 6.3.1.1). Catalysed by aspartate--ammonia ligase: asnA (SD55_1888).
* L-Asparagine <=> L-Aspartate. L-Asparagine + H2O <=> L-Aspartate + Ammonia (R00485, EC 3.5.1.1). Catalysed by L-asparaginase: ansA (SD55_1689).
* L-Asparagine <=> L-Aspartate. ATP + L-Aspartate + L-Glutamine + H2O <=> AMP + Diphosphate + L-Asparagine + L-Glutamate (R00578, EC 6.3.5.4). Catalysed by asparagine synthase (glutamine-hydrolysing): asnH (SD55_0155).
* ITP <=> IMP. ITP + H2O <=> IMP + Diphosphate (R00720, EC 3.6.1.66). Catalysed by XTP/dITP diphosphohydrolase: SD55_0422.
* Ethanol <=> Acetaldehyde. Ethanol + NAD+ <=> Acetaldehyde + NADH + H+ (R00754, EC 1.1.1.1). Catalysed by acetaldehyde dehydrogenase / alcohol dehydrogenase: adhE.
* Maltose 6'-phosphate <=> D-Glucose 6-phosphate. H2O + Maltose 6'-phosphate <=> D-Glucose + D-Glucose 6-phosphate (R00838, EC 3.2.1.122). Catalysed by maltose-6'-phosphate glucosidase: malH.
* P1,P4-Bis(5'-uridyl) tetraphosphate <=> UTP. P1,P4-Bis(5'-uridyl) tetraphosphate + H2O <=> UTP + UMP (R00969, EC 3.6.1.17). Catalysed by bis(5'-nucleosidyl)-tetraphosphatase: SD55_0492.
* D-Ribose <=> D-Ribose 5-phosphate. ATP + D-Ribose <=> ADP + D-Ribose 5-phosphate (R01051, EC 2.7.1.15). Catalysed by ribokinase: rbsK1 (SD55_0611), rbsK2 (SD55_1461).
* ADP-ribose <=> D-Ribose 5-phosphate. ADP-ribose + H2O <=> AMP + D-Ribose 5-phosphate (R01054, EC 3.6.1.13, 3.6.1.-). Catalysed by ADP-ribose diphosphatase: SD55_0841.
* Butanal <=> Butanoyl-CoA. Butanal + CoA + NAD+ <=> Butanoyl-CoA + NADH + H+ (R01172, EC 1.2.1.10). Catalysed by acetaldehyde dehydrogenase / alcohol dehydrogenase: adhE.
* P1,P4-Bis(5'-guanosyl) tetraphosphate <=> GTP. P1,P4-Bis(5'-guanosyl) tetraphosphate + H2O <=> GTP + GMP (R01232, EC 3.6.1.17). Catalysed by bis(5'-nucleosidyl)-tetraphosphatase: SD55_0492.
* Cob(I)alamin <=> Cobamide coenzyme. ATP + Cob(I)alamin <=> Triphosphate + Cobamide coenzyme (R01492, EC 2.5.1.17). Catalysed by cob(I)alamin adenosyltransferase: pduO.
* Nicotinamide D-ribonucleotide <=> NAD+. ATP + Nicotinamide D-ribonucleotide <=> Diphosphate + NAD+ (R00137, EC 2.7.7.18). Catalysed by nicotinate-nucleotide adenylyltransferase: nadD.
* Deoxyuridine <=> dUMP. ATP + Deoxyuridine <=> ADP + dUMP (R02099, EC 2.7.1.21). Catalysed by thymidine kinase: SD55_0786.
* beta-D-Fructose 6-phosphate <=> alpha-D-Glucose 6-phosphate. alpha-D-Glucose 6-phosphate <=> beta-D-Fructose 6-phosphate (R02740, EC 5.3.1.9). Catalysed by glucose-6-phosphate isomerase: pgi.
* 2-Deoxy-D-ribose 5-phosphate <=> D-Glyceraldehyde 3-phosphate. 2-Deoxy-D-ribose 5-phosphate <=> D-Glyceraldehyde 3-phosphate + Acetaldehyde (R01066, EC 4.1.2.4). Catalysed by deoxyribose-phosphate aldolase: SD55_0388.
* 2-Deoxy-D-ribose 5-phosphate <=> Deoxyribose. 2-Deoxy-D-ribose 5-phosphate + ADP <=> Deoxyribose + ATP (R02750, EC 2.7.1.15). Catalysed by ribokinase: rbsK1, rbsK2.
* 3-Oxoacyl-[acyl-carrier protein] <=> (3R)-3-Hydroxyacyl-[acyl-carrier protein]. (3R)-3-Hydroxyacyl-[acyl-carrier protein] + NADP+ <=> 3-Oxoacyl-[acyl-carrier protein] + NADPH + H+ (R02767, EC 1.1.1.100). Catalysed by 3-oxoacyl-[acyl-carrier protein] reductase: fabG.
* UDP-N-acetylmuramoyl-L-alanine <=> UDP-N-acetylmuramoyl-L-alanyl-D-glutamate. ATP + UDP-N-acetylmuramoyl-L-alanine + D-Glutamate <=> ADP + Orthophosphate + UDP-N-acetylmuramoyl-L-alanyl-D-glutamate (R02783, EC 6.3.2.9). Catalysed by UDP-N-acetylmuramoylalanine--D-glutamate ligase: murD (SD55_0830).
* UDP-N-acetylmuramoyl-L-alanyl-gamma-D-glutamyl-L-lysine <=> UDPMurNAc(oyl-L-Ala-D-gamma-Glu-L-Lys-D-Ala-D-Ala). ATP + UDP-N-acetylmuramoyl-L-alanyl-gamma-D-glutamyl-L-lysine + D-Alanyl-D-alanine <=> ADP + Orthophosphate + UDPMurNAc(oyl-L-Ala-D-gamma-Glu-L-Lys-D-Ala-D-Ala) (R04573, EC 6.3.2.10). Catalysed by UDP-N-acetylmuramoyl-tripeptide--D-alanyl-D-alanine ligase: SD55_0257.
* UDPMurNAc(oyl-L-Ala-D-gamma-Glu-L-Lys-D-Ala-D-Ala) <=> MurAc(oyl-L-Ala-D-gamma-Glu-L-Lys-D-Ala-D-Ala)-diphospho-undecaprenol. UDPMurNAc(oyl-L-Ala-D-gamma-Glu-L-Lys-D-Ala-D-Ala) + di-trans,poly-cis-Undecaprenyl phosphate <=> UMP + MurAc(oyl-L-Ala-D-gamma-Glu-L-Lys-D-Ala-D-Ala)-diphospho-undecaprenol (R05629, EC 2.7.8.13). Catalysed by phospho-N-acetylmuramoyl-pentapeptide-transferase: mraY.
* MurAc(oyl-L-Ala-D-gamma-Glu-L-Lys-D-Ala-D-Ala)-diphospho-undecaprenol <=> Undecaprenyl-diphospho-N-acetylmuramoyl-(N-acetylglucosamine)-L-alanyl-gamma-D-glutamyl-L-lysyl-D-alanyl-D-alanine. MurAc(oyl-L-Ala-D-gamma-Glu-L-Lys-D-Ala-D-Ala)-diphospho-undecaprenol + UDP-N-acetyl-alpha-D-glucosamine <=> Undecaprenyl-diphospho-N-acetylmuramoyl-(N-acetylglucosamine)-L-alanyl-gamma-D-glutamyl-L-lysyl-D-alanyl-D-alanine + UDP (R05662, EC 2.4.1.227). Catalysed by UDP-N-acetylglucosamine--N-acetylmuramyl-(pentapeptide) pyrophosphoryl-undecaprenol N-acetylglucosamine transferase: murG.
* Undecaprenyl-diphospho-N-acetylmuramoyl-(N-acetylglucosamine)-L-alanyl-gamma-D-glutamyl-L-lysyl-D-alanyl-D-alanine <=> Undecaprenyl-diphospho-N-acetylmuramoyl-(N-acetylglucosamine)-L-alanyl-D-isoglutaminyl-L-lysyl-D-alanyl-D-alanine. ATP + Undecaprenyl-diphospho-N-acetylmuramoyl-(N-acetylglucosamine)-L-alanyl-gamma-D-glutamyl-L-lysyl-D-alanyl-D-alanine + Ammonia <=> ADP + Orthophosphate + Undecaprenyl-diphospho-N-acetylmuramoyl-(N-acetylglucosamine)-L-alanyl-D-isoglutaminyl-L-lysyl-D-alanyl-D-alanine (R05030, EC 6.3.5.13). Catalysed by lipid II isoglutaminyl synthase (glutamine-hydrolysing): cobQ (SD55_1874); lipid II isoglutaminyl synthase (glutamine-hydrolysing): SD55_0785.
* P1,P4-Bis(5'-xanthosyl) tetraphosphate <=> XTP. P1,P4-Bis(5'-xanthosyl) tetraphosphate + H2O <=> XTP + Xanthosine 5'-phosphate (R02805, EC 3.6.1.17). Catalysed by bis(5'-nucleosidyl)-tetraphosphatase: SD55_0492.
* XTP <=> Xanthosine 5'-phosphate. XTP + H2O <=> Xanthosine 5'-phosphate + Diphosphate (R02720, EC 3.6.1.66). Catalysed by XTP/dITP diphosphohydrolase: SD55_0422.
* Pantetheine <=> Pantetheine 4'-phosphate. ATP + Pantetheine <=> ADP + Pantetheine 4'-phosphate (R02971, EC 2.7.1.33). Catalysed by type I pantothenate kinase: coaA.
* 3-Mercaptolactate <=> Mercaptopyruvate. 3-Mercaptolactate + NAD+ <=> Mercaptopyruvate + NADH + H+ (R03104, EC 1.1.1.27). Catalysed by L-lactate dehydrogenase: ldh1, ldh2, SD55_1489.
* UDP-N-acetylmuramoyl-L-alanine <=> UDP-N-acetylmuramate. ATP + UDP-N-acetylmuramate + L-Alanine <=> ADP + Orthophosphate + UDP-N-acetylmuramoyl-L-alanine (R03193, EC 6.3.2.8). Catalysed by UDP-N-acetylmuramate--alanine ligase: murC (SD55_1580).
* 2-Carboxy-2,5-dihydro-5-oxofuran-2-acetate <=> 2-Oxo-2,3-dihydrofuran-5-acetate. 2-Carboxy-2,5-dihydro-5-oxofuran-2-acetate <=> 2-Oxo-2,3-dihydrofuran-5-acetate + CO2 (R03470, EC 4.1.1.44). Catalysed by 4-carboxymuconolactone decarboxylase: SD55_0491.
* 2',3'-Cyclic AMP <=> 3'-AMP. 2',3'-Cyclic AMP + H2O <=> 3'-AMP (R03537, EC 3.1.4.16). Catalysed by 2',3'-cyclic-nucleotide 2'-phosphodiesterase / 3'-nucleotidase: yfkN (SD55_0969).
* 3'-AMP <=> Adenosine. 3'-AMP + H2O <=> Adenosine + Orthophosphate (R01562, EC 3.1.3.6). Catalysed by 2',3'-cyclic-nucleotide 2'-phosphodiesterase / 3'-nucleotidase: yfkN.
* 2',3'-Cyclic UMP <=> 3'-UMP. 2',3'-Cyclic UMP + H2O <=> 3'-UMP (R03538, EC 3.1.4.16). Catalysed by 2',3'-cyclic-nucleotide 2'-phosphodiesterase / 3'-nucleotidase: yfkN.
* 3'-UMP <=> Uridine. 3'-UMP + H2O <=> Uridine + Orthophosphate (R01877, EC 3.1.3.6). Catalysed by 2',3'-cyclic-nucleotide 2'-phosphodiesterase / 3'-nucleotidase: yfkN.
* Carbamate <=> Carbamoyl phosphate. ATP + Carbamate <=> ADP + Carbamoyl phosphate (R01395, EC 6.3.5.5). Catalysed by carbamoyl-phosphate synthase large subunit: carB1, carB2; carbamoyl-phosphate synthase small subunit: SD55_1153, carA.
* Phylloquinone <=> Phylloquinol. Phylloquinone + NADH + H+ <=> Phylloquinol + NAD+ (R03816, EC 1.6.5.2). Catalysed by NAD(P)H dehydrogenase (quinone): SD55_1016.
* Glutaminyl-tRNA <=> L-Glutamyl-tRNA(Gln). Glutaminyl-tRNA + L-Glutamate + Orthophosphate + ADP <=> L-Glutamyl-tRNA(Gln) + L-Glutamine + ATP + H2O (R03905, EC 6.3.5.7). Catalysed by aspartyl-tRNA(Asn)/glutamyl-tRNA(Gln) amidotransferase subunit A: gatA (SD55_0557); aspartyl-tRNA(Asn)/glutamyl-tRNA(Gln) amidotransferase subunit B: gatB (SD55_0558); aspartyl-tRNA(Asn)/glutamyl-tRNA(Gln) amidotransferase subunit C: gatC (SD55_0556).
* L-Glutamyl-tRNA(Gln) <=> L-Glutamate. ATP + L-Glutamate + tRNA(Gln) <=> AMP + Diphosphate + L-Glutamyl-tRNA(Gln) (R03651, EC 6.1.1.24). Catalysed by nondiscriminating glutamyl-tRNA synthetase: gltX.
* 2',3'-Cyclic CMP <=> 3'-CMP. 2',3'-Cyclic CMP + H2O <=> 3'-CMP (R03929, EC 3.1.4.16). Catalysed by 2',3'-cyclic-nucleotide 2'-phosphodiesterase / 3'-nucleotidase: yfkN.
* 3'-CMP <=> Cytidine. 3'-CMP + H2O <=> Cytidine + Orthophosphate (R02370, EC 3.1.3.6). Catalysed by 2',3'-cyclic-nucleotide 2'-phosphodiesterase / 3'-nucleotidase: yfkN.
* alpha-D-Galactosyl-(1->4)-beta-D-galactosyl-(1->4)-beta-D-glucosyl-(1<->1)-ceramide <=> Lactosylceramide. alpha-D-Galactosyl-(1->4)-beta-D-galactosyl-(1->4)-beta-D-glucosyl-(1<->1)-ceramide + H2O <=> D-Galactose + Lactosylceramide (R03618, EC 3.2.1.22). Catalysed by alpha-galactosidase: melA.
* L-Selenomethionine <=> Selenomethionyl-tRNA(Met). ATP + L-Selenomethionine + tRNA(Met) <=> AMP + Diphosphate + Selenomethionyl-tRNA(Met) (R04773, EC 6.1.1.10). Catalysed by methionyl-tRNA synthetase: SD55_0206.
* 2',3'-Cyclic GMP <=> Guanosine 3'-phosphate. 2',3'-Cyclic GMP + H2O <=> Guanosine 3'-phosphate (R05135, EC 3.1.4.16). Catalysed by 2',3'-cyclic-nucleotide 2'-phosphodiesterase / 3'-nucleotidase: yfkN.
* Guanosine 3'-phosphate <=> Guanosine. Guanosine 3'-phosphate + H2O <=> Guanosine + Orthophosphate (R02148, EC 3.1.3.6). Catalysed by 2',3'-cyclic-nucleotide 2'-phosphodiesterase / 3'-nucleotidase: yfkN.
* trans-3-Chloroallyl aldehyde <=> trans-3-Chloro-2-propene-1-ol. trans-3-Chloro-2-propene-1-ol + NAD+ <=> trans-3-Chloroallyl aldehyde + NADH + H+ (R05233, EC 1.1.1.1). Catalysed by acetaldehyde dehydrogenase / alcohol dehydrogenase: adhE.
* cis-3-Chloroallyl aldehyde <=> cis-3-Chloro-2-propene-1-ol. cis-3-Chloro-2-propene-1-ol + NAD+ <=> cis-3-Chloroallyl aldehyde + NADH + H+ (R05234, EC 1.1.1.1). Catalysed by acetaldehyde dehydrogenase / alcohol dehydrogenase: adhE.
* D-Sorbitol <=> Sorbitol 6-phosphate. Protein N(pi)-phospho-L-histidine + D-Sorbitol <=> Protein histidine + Sorbitol 6-phosphate (R05820, EC 2.7.1.198). Catalysed by glucitol/sorbitol PTS system EIIA component: pthA (SD55_0679).
* FADH2 <=> FAD. FADH2 + NAD+ <=> FAD + NADH + H+ (R09748, EC 1.5.1.36). Catalysed by flavin reductase (NADH) subunit 1: SD55_1830; flavin reductase (NADH) subunit 2: SD55_1829.
* Reduced riboflavin <=> Riboflavin. Reduced riboflavin + NAD+ <=> Riboflavin + NADH + H+ (R09750, EC 1.5.1.36). Catalysed by flavin reductase (NADH) subunit 1: SD55_1830; flavin reductase (NADH) subunit 2: SD55_1829.
* (S)-2-Aminobutanoate <=> 2-Oxobutanoate. (S)-2-Aminobutanoate + 2-Oxoglutarate <=> 2-Oxobutanoate + L-Glutamate (R10991, EC 2.6.1.42). Catalysed by branched-chain amino acid aminotransferase: ilvE.
* Acyl-[acyl-carrier protein] <=> Acyl phosphate. Acyl-[acyl-carrier protein] + Orthophosphate <=> Acyl phosphate + Acyl-carrier protein (R12240, EC 2.3.1.274). Catalysed by phosphate acyltransferase: plsX (SD55_1299).

[Other genes on the map]
* mntA (SD55_1229): H+-transporting ATPase [K01535; EC 7.1.2.1]
* SD55_0791: F-type H+-transporting ATPase subunit a [K02108]
* SD55_0793: F-type H+-transporting ATPase subunit b [K02109]
* SD55_0792: F-type H+-transporting ATPase subunit c [K02110]
* SD55_0795: F-type H+/Na+-transporting ATPase subunit alpha [K02111; EC 7.1.2.2, 7.2.2.1]
* SD55_0797: F-type H+/Na+-transporting ATPase subunit beta [K02112; EC 7.1.2.2, 7.2.2.1]
* SD55_0794: F-type H+-transporting ATPase subunit delta [K02113]
* atpC (SD55_0798): F-type H+-transporting ATPase subunit epsilon [K02114]
* SD55_0796: F-type H+-transporting ATPase subunit gamma [K02115]
* SD55_1938: glucosamine-6-phosphate deaminase [K02564; EC 3.5.99.6]
* SD55_0070: UDP-glucose:(galactosyl)LPS alpha-1,2-glucosyltransferase [K03279; EC 2.4.1.58]
* SD55_1164: penicillin-binding protein 1A [K05366; EC 2.4.99.28, 3.4.16.4]
* vanY (SD55_1602): D-alanyl-D-alanine carboxypeptidase [K07258; EC 3.4.16.4]
* SD55_0828: penicillin-binding protein 2B [K08724]
* pbpF (SD55_1593): carboxypeptidase [K12555; EC 2.4.99.28, 3.4.16.4]
* SD55_1483: penicillin-binding protein A [K21465]

[Modules complete in this genome]
* Cysteine biosynthesis, serine => cysteine (M00021)
* C10-C20 isoprenoid biosynthesis, bacteria (M00364)
* De novo purine biosynthesis, PRPP + glutamine => IMP (M00048)
* Polyamine biosynthesis, arginine => ornithine => putrescine (M00134)
* C1-unit interconversion, prokaryotes (M00140)
* Glycolysis, core module involving three-carbon compounds (M00002)
* PRPP biosynthesis, ribose-5P => PRPP (M00005)
* Pentose phosphate pathway, oxidative phase, glucose-6P => ribulose-5P (M00006)
* Lysine biosynthesis, acetyl-DAP pathway, aspartate => lysine (M00525)
* Threonine biosynthesis, aspartate => homoserine => threonine (M00018)
* Coenzyme A biosynthesis, pantothenate => CoA (M00120)
* Galactose degradation, Leloir pathway, galactose => alpha-D-glucose-1P (M00632)
* UDP-Gal biosynthesis, Gal => UDP-Gal (M00554)
* F-type ATPase, prokaryotes and chloroplasts (M00157)
* Phosphate acetyltransferase-acetate kinase pathway, acetyl-CoA => acetate (M00579)
* Glycogen biosynthesis, glucose-1P => glycogen/starch (M00854)
* UDP-GlcNAc biosynthesis, prokaryotes, Fru-6P => UDP-GlcNAc (M00909)
* UDP-MurNAc biosynthesis, Fru-6P => UDP-MurNAc (M00995)
